Threonine and Lysine Metabolism in Bacillus subtilis subsp. subtilis str. 168
Subsystem of poh1_transposed_filled_constrained (YahyaFarooqi/AntiGEM), a genome-scale metabolic model of Bacillus subtilis subsp. subtilis str. 168. It holds 9 reactions and 11 genes.
The model file names no subsystems; reactions are grouped by the subsystem or pathway that their identifiers have in BiGG, VMH, KEGG or MetaCyc, so a group may be only a fragment of its pathway.

1. Aspartate kinase (ASPK), EC 2.7.2.4
   L-Aspartate + ATP <=> 4-Phospho-L-aspartate + ADP  (cytosol)
   Genes: dapG [BSU16760] or lysCA [BSU28470] or thrD [BSU03790]
   Rhea 23779, 23777; KEGG R00480; MetaNetX MNXR96085

2. Aspartate-semialdehyde dehydrogenase (ASAD), EC 1.2.1.11
   L-Aspartate 4-semialdehyde + NADP+ + Phosphate <=> 4-Phospho-L-aspartate + H+ + NADPH  (cytosol)
   Genes: asd [BSU16750]
   Rhea 24285, 24284; KEGG R02291; MetaNetX MNXR96039

3. Diaminopimelate epimerase (DAPE), EC 5.1.1.7
   LL-2,6-Diaminoheptanedioate <=> Meso-2,6-Diaminoheptanedioate  (cytosol)
   Genes: dapF [BSU32170]
   Rhea 15396, 15395; KEGG R02735; MetaNetX MNXR97143

4. Diaminopimelate decarboxylase (DAPDC), EC 4.1.1.20
   Meso-2,6-Diaminoheptanedioate + H+ => CO2 + L-Lysine  (cytosol)
   Genes: lysA [BSU23380]
   Rhea 15101, 15104; KEGG R00451; MetaNetX MNXR97141

5. Homoserine dehydrogenase (NADPH) (HSDy), EC 1.1.1.3
   L-Homoserine + NADP+ <=> L-Aspartate 4-semialdehyde + H+ + NADPH  (cytosol)
   Genes: hom [BSU32260]
   Rhea 15761, 15764; KEGG R01775; MetaNetX MNXR100734

6. Dihydrodipicolinate synthase (DHDPS)
   L-Aspartate 4-semialdehyde + Pyruvate => 2,3-Dihydrodipicolinate + 2 H2O + H+  (cytosol)
   Genes: dapA [BSU16770]
   Rhea 14846, 14848; MetaNetX MNXR125801

7. Dihydrodipicolinate reductase (NADPH) (DHDPRy), EC 1.3.1.26
   2,3-Dihydrodipicolinate + H+ + NADPH => NADP+ + 2,3,4,5-Tetrahydrodipicolinate  (cytosol)
   Genes: dapB [BSU22490]
   MetaNetX MNXR134418

8. Homoserine kinase (HSK), EC 2.7.1.39
   ATP + L-Homoserine => ADP + H+ + O-Phospho-L-homoserine  (cytosol)
   Genes: thrB [BSU32240]
   Rhea 13985, 13987; KEGG R01771; MetaNetX MNXR100737

9. Threonine synthase (THRS), EC 4.2.3.1
   H2O + O-Phospho-L-homoserine => Phosphate + L-Threonine  (cytosol)
   Genes: thrC [BSU32250]
   Rhea 10842, 10841; KEGG R01466; MetaNetX MNXR104846